iML1515 (jclachance/BOFdat): Transport, Outer Membrane Porin (part 1 of 2)
Organism: Escherichia coli str. K-12 substr. MG1655
275 reactions and 8 genes.

reaction | equation | compartment | EC | gene rule | PMID
GLUtex: L-glutamate transport via diffusion (extracellular to periplasm) | L-Glutamate [extracellular space] ⇌ L-Glutamate [periplasm] | several | - | phoE [b0241] or ompF [b0929] or ompN [b1377] or ompC [b2215] | -
GLYtex: Glycine transport via diffusion (extracellular to periplasm) | Glycine [extracellular space] ⇌ Glycine [periplasm] | several | - | phoE [b0241] or ompF [b0929] or ompN [b1377] or ompC [b2215] | -
GLYALDtex: Glyceraldehyde transport via diffusion (extracellular to periplasm) | D-Glyceraldehyde [extracellular space] ⇌ D-Glyceraldehyde [periplasm] | several | - | phoE [b0241] or ompF [b0929] or ompN [b1377] or ompC [b2215] | -
GLYBtex: Glycine betaine transport via diffusion (extracellular to periplasm) | Glycine betaine [extracellular space] ⇌ Glycine betaine [periplasm] | several | - | phoE [b0241] or ompF [b0929] or ompN [b1377] or ompC [b2215] | -
GLYCtex: glycerol transport via diffusion (extracellular to periplasm) | Glycerol [extracellular space] ⇌ Glycerol [periplasm] | several | - | phoE [b0241] or ompF [b0929] or ompN [b1377] or ompC [b2215] | -
GLYC3Ptex: Glycerol-3-phosphate transport via diffusion (extracellular to periplasm) | Glycerol 3-phosphate [extracellular space] ⇌ Glycerol 3-phosphate [periplasm] | several | - | phoE [b0241] or ompF [b0929] or ompN [b1377] or ompC [b2215] | -
GLYCLTtex: glycolate transport via diffusion (extracellular to periplasm) | Glycolate [extracellular space] ⇌ Glycolate [periplasm] | several | - | phoE [b0241] or ompF [b0929] or ompN [b1377] or ompC [b2215] | -
GTPtex: GTP transport via diffusion (extracellular to periplasm) | GTP [extracellular space] ⇌ GTP [periplasm] | several | - | ompN [b1377] or ompC [b2215] or phoE [b0241] or ompF [b0929] | -
Htex: proton transport via diffusion (extracellular to periplasm) | H+ [extracellular space] ⇌ H+ [periplasm] | several | - | phoE [b0241] or ompF [b0929] or ompN [b1377] or ompC [b2215] | -
H2tex: hydrogen transport via diffusion (extracellular to periplasm) | H2 [extracellular space] ⇌ H2 [periplasm] | several | - | phoE [b0241] or ompF [b0929] or ompN [b1377] or ompC [b2215] | -
H2Otex: H2O transport via diffusion (extracellular to periplasm) | H2O [extracellular space] ⇌ H2O [periplasm] | several | - | ompL [b3875] or spontaneous or ompG [b1319] or ompA [b0957] or ompC [b2215] or phoE [b0241] or ompN [b1377] or ompF [b0929] | -
DAPtex: 1,5-Diaminopentane transport via diffusion (extracellular to periplasm) | 1,5-Diaminopentane [extracellular space] ⇌ 1,5-Diaminopentane [periplasm] | several | - | phoE [b0241] or ompF [b0929] or ompN [b1377] or ompC [b2215] | -
12PPDStex: (S)-Propane-1,2-diol transport via diffusion (extracellular to periplasm) | (S)-Propane-1,2-diol [extracellular space] ⇌ (S)-Propane-1,2-diol [periplasm] | several | - | phoE [b0241] or ompF [b0929] or ompN [b1377] or ompC [b2215] | -
DDGLCNtex: 2-dehydro-3-deoxy-D-gluconate transport via diffusion (extracellular to periplasm) | 2-Dehydro-3-deoxy-D-gluconate [extracellular space] ⇌ 2-Dehydro-3-deoxy-D-gluconate [periplasm] | several | - | phoE [b0241] or ompF [b0929] or ompN [b1377] or ompC [b2215] | -
26DAHtex: meso-2,6-Diaminoheptanedioate transport via diffusion (extracellular to periplasm) | meso-2,6-Diaminoheptanedioate [extracellular space] ⇌ meso-2,6-Diaminoheptanedioate [periplasm] | several | - | phoE [b0241] or ompF [b0929] or ompN [b1377] or ompC [b2215] | -
HCINNMtex: 3-hydroxycinnamic acid transport via diffusion (extracellular to periplasm) | 3-hydroxycinnamic acid [extracellular space] ⇌ 3-hydroxycinnamic acid [periplasm] | several | - | phoE [b0241] or ompF [b0929] or ompN [b1377] or ompC [b2215] | -
HPPPNtex: 3-(3-hydroxyphenyl)propionate transport via diffusion (extracellular to periplasm) | 3-(3-hydroxy-phenyl)propionate [extracellular space] ⇌ 3-(3-hydroxy-phenyl)propionate [periplasm] | several | - | ompF [b0929] or ompN [b1377] or ompC [b2215] or phoE [b0241] | -
ACtex: Acetate transport via diffusion (extracellular to periplasm) | Acetate [extracellular space] ⇌ Acetate [periplasm] | several | - | phoE [b0241] or ompF [b0929] or ompN [b1377] or ompC [b2215] | -
ACALDtex: acetaldehyde transport via diffusion (extracellular to periplasm) | Acetaldehyde [extracellular space] ⇌ Acetaldehyde [periplasm] | several | - | phoE [b0241] or ompF [b0929] or ompN [b1377] or ompC [b2215] | -
ACMANAtex: N-acetyl-D-mannosamine transport via diffusion (extracellular to periplasm) | N-Acetyl-D-mannosamine [extracellular space] ⇌ N-Acetyl-D-mannosamine [periplasm] | several | - | ompC [b2215] or phoE [b0241] or ompF [b0929] or ompN [b1377] | -
ACMUMtex: N-acetylmuramate transport via diffusion (extracellular to periplasm) | N-Acetylmuramate [extracellular space] → N-Acetylmuramate [periplasm] | several | - | phoE [b0241] or ompF [b0929] or ompN [b1377] or ompC [b2215] | -
GALtex: D-galactose transport via diffusion (extracellular to periplasm) | D-Galactose [extracellular space] ⇌ D-Galactose [periplasm] | several | - | phoE [b0241] or ompF [b0929] or ompN [b1377] or ompC [b2215] | -
GALCTtex: D-galactarte transport via diffusion (extracellular to periplasm) | D-Galactarate [extracellular space] ⇌ D-Galactarate [periplasm] | several | - | phoE [b0241] or ompF [b0929] or ompN [b1377] or ompC [b2215] | -
GALCTNtex: D-galactonate transport via diffusion (extracellular to periplasm) | D-Galactonate [extracellular space] ⇌ D-Galactonate [periplasm] | several | - | phoE [b0241] or ompF [b0929] or ompN [b1377] or ompC [b2215] | -
GALTtex: Galactitol transport via diffusion (extracellular to periplasm) | Galactitol [extracellular space] ⇌ Galactitol [periplasm] | several | - | phoE [b0241] or ompF [b0929] or ompN [b1377] or ompC [b2215] | -
GALURtex: D-galacturonate transport via diffusion (extracellular to periplasm) | D-Galacturonate [extracellular space] ⇌ D-Galacturonate [periplasm] | several | - | phoE [b0241] or ompF [b0929] or ompN [b1377] or ompC [b2215] | -
GAMtex: D-glucosamine transport via diffusion (extracellular to periplasm) | D-Glucosamine [extracellular space] ⇌ D-Glucosamine [periplasm] | several | - | phoE [b0241] or ompF [b0929] or ompN [b1377] or ompC [b2215] | -
GBBTNtex: gamma-butyrobetaine transport via diffusion (extracellular to periplasm) | gamma-butyrobetaine [extracellular space] ⇌ gamma-butyrobetaine [periplasm] | several | - | phoE [b0241] or ompF [b0929] or ompN [b1377] or ompC [b2215] | -
HIStex: L-histidine transport via diffusion (extracellular to periplasm) | L-Histidine [extracellular space] ⇌ L-Histidine [periplasm] | several | - | phoE [b0241] or ompF [b0929] or ompN [b1377] or ompC [b2215] | -
HXAtex: Hexanoate transport via diffusion (extracellular to periplasm) | Hexanoate (n-C6:0) [extracellular space] ⇌ Hexanoate (n-C6:0) [periplasm] | several | - | phoE [b0241] or ompF [b0929] or ompN [b1377] or ompC [b2215] | -
HYXNtex: Hypoxanthine transport via diffusion (extracellular to periplasm) | Hypoxanthine [extracellular space] ⇌ Hypoxanthine [periplasm] | several | - | ompC [b2215] or phoE [b0241] or ompF [b0929] or ompN [b1377] | -
IDONtex: L-idonate transport via diffusion (extracellular to periplasm) | L-Idonate [extracellular space] ⇌ L-Idonate [periplasm] | several | - | phoE [b0241] or ompF [b0929] or ompN [b1377] or ompC [b2215] | -
ILEtex: L-isoleucine transport via diffusion (extracellular to periplasm) | L-Isoleucine [extracellular space] ⇌ L-Isoleucine [periplasm] | several | - | phoE [b0241] or ompF [b0929] or ompN [b1377] or ompC [b2215] | -
INSTtex: inositol transport via diffusion (extracellular to periplasm) | myo-Inositol [extracellular space] ⇌ myo-Inositol [periplasm] | several | - | phoE [b0241] or ompF [b0929] or ompN [b1377] or ompC [b2215] | -
Ktex: potassium transport via diffusion (extracellular to periplasm) | potassium [extracellular space] ⇌ potassium [periplasm] | several | - | phoE [b0241] or ompF [b0929] or ompN [b1377] or ompC [b2215] | -
D_LACtex: D-lactate transport via diffusion (extracellular to periplasm) | D-Lactate [extracellular space] ⇌ D-Lactate [periplasm] | several | - | phoE [b0241] or ompF [b0929] or ompN [b1377] or ompC [b2215] | -
FRULYStex: fructoselysine transporter via diffusion (extracellular) | fructoselysine [extracellular space] ⇌ fructoselysine [periplasm] | several | - | phoE [b0241] or ompF [b0929] or ompN [b1377] or ompC [b2215] | -
ASPtex: L-aspartate transport via diffusion (extracellular to periplasm) | L-Aspartate [extracellular space] ⇌ L-Aspartate [periplasm] | several | - | phoE [b0241] or ompF [b0929] or ompN [b1377] or ompC [b2215] | -
INDOLEtex: Indole transport via diffusion (extracellular to periplasm) | Indole [extracellular space] ⇌ Indole [periplasm] | several | - | phoE [b0241] or ompF [b0929] or ompN [b1377] or ompC [b2215] | -
L_LACtex: L-lactate transport via diffusion (extracellular to periplasm) | L-Lactate [extracellular space] ⇌ L-Lactate [periplasm] | several | - | ompF [b0929] or ompN [b1377] or ompC [b2215] or phoE [b0241] | -
GLCRtex: D-glucarate transport via diffusion (extracellular to periplasm) | D-Glucarate [extracellular space] ⇌ D-Glucarate [periplasm] | several | - | phoE [b0241] or ompF [b0929] or ompN [b1377] or ompC [b2215] | -
GLCNtex: D-gluconate transport via diffusion (extracellular to periplasm) | D-Gluconate [extracellular space] ⇌ D-Gluconate [periplasm] | several | - | phoE [b0241] or ompF [b0929] or ompN [b1377] or ompC [b2215] | -
GLCURtex: D-glucuronat transport via diffusion (extracellular to periplasm) | D-Glucuronate [extracellular space] ⇌ D-Glucuronate [periplasm] | several | - | phoE [b0241] or ompF [b0929] or ompN [b1377] or ompC [b2215] | -
GLNtex: L-glutamine transport via diffusion (extracellular to periplasm) | L-Glutamine [extracellular space] ⇌ L-Glutamine [periplasm] | several | - | ompF [b0929] or ompN [b1377] or ompC [b2215] or phoE [b0241] | -
O2tex: oxygen transport via diffusion (extracellular to periplasm) | O2 [extracellular space] ⇌ O2 [periplasm] | several | - | phoE [b0241] or ompF [b0929] or ompN [b1377] or ompC [b2215] | -
OCTAtex: Octanoate transport via diffusion (extracellular to periplasm) | octanoate (n-C8:0) [extracellular space] ⇌ octanoate (n-C8:0) [periplasm] | several | - | phoE [b0241] or ompF [b0929] or ompN [b1377] or ompC [b2215] | -
ORNtex: ornithine transport via diffusion (extracellular to periplasm) | Ornithine [extracellular space] ⇌ Ornithine [periplasm] | several | - | phoE [b0241] or ompF [b0929] or ompN [b1377] or ompC [b2215] | -
RMNtex: L-rhamnose transport via diffusion (extracellular to periplasm) | L-Rhamnose [extracellular space] ⇌ L-Rhamnose [periplasm] | several | - | phoE [b0241] or ompC [b2215] or ompF [b0929] or ompN [b1377] | -
PHEtex: L-phenylalanine transport via diffusion (extracellular to periplasm) | L-Phenylalanine [extracellular space] ⇌ L-Phenylalanine [periplasm] | several | - | phoE [b0241] or ompF [b0929] or ompN [b1377] or ompC [b2215] | -
PItex: phosphate transport via diffusion (extracellular to periplasm) | Phosphate [extracellular space] ⇌ Phosphate [periplasm] | several | - | phoE [b0241] or ompF [b0929] or ompN [b1377] or ompC [b2215] | -
PNTOtex: Pantothenate transport via diffusion (extracellular to periplasm) | (R)-Pantothenate [extracellular space] ⇌ (R)-Pantothenate [periplasm] | several | - | phoE [b0241] or ompF [b0929] or ompN [b1377] or ompC [b2215] | -
PPPNtex: 3-phenylpropionate transport via diffusion (extracellular to periplasm) | Phenylpropanoate [extracellular space] ⇌ Phenylpropanoate [periplasm] | several | - | phoE [b0241] or ompF [b0929] or ompN [b1377] or ompC [b2215] | -
PPTtex: Phosphonate transport via diffusion (extracellular to periplasm) | Phosphonate [extracellular space] ⇌ Phosphonate [periplasm] | several | - | phoE [b0241] or ompF [b0929] or ompN [b1377] or ompC [b2215] | -
PTRCtex: putrescine transport via diffusion (extracellular to periplasm) | Putrescine [extracellular space] ⇌ Putrescine [periplasm] | several | - | phoE [b0241] or ompF [b0929] or ompN [b1377] or ompC [b2215] | -
PYRtex: pyruvate transport via diffusion (extracellular to periplasm) | Pyruvate [extracellular space] ⇌ Pyruvate [periplasm] | several | - | phoE [b0241] or ompF [b0929] or ompN [b1377] or ompC [b2215] | -
DSERtex: D-serine transport via diffusion (extracellular to periplasm) | D-Serine [extracellular space] ⇌ D-Serine [periplasm] | several | - | phoE [b0241] or ompF [b0929] or ompN [b1377] or ompC [b2215] | -
SERtex: L-serine transport via diffusion (extracellular to periplasm) | L-Serine [extracellular space] ⇌ L-Serine [periplasm] | several | - | phoE [b0241] or ompF [b0929] or ompN [b1377] or ompC [b2215] | -
SO4tex: sulfate transport via diffusion (extracellular to periplasm) | Sulfate [extracellular space] ⇌ Sulfate [periplasm] | several | - | phoE [b0241] or ompF [b0929] or ompN [b1377] or ompC [b2215] | -
SPMDtex: spermidine transport via diffusion (extracellular to periplasm) | Spermidine [extracellular space] ⇌ Spermidine [periplasm] | several | - | ompC [b2215] or phoE [b0241] or ompF [b0929] or ompN [b1377] | -
SUCCtex: succinate transport via diffusion (extracellular to periplasm) | Succinate [extracellular space] ⇌ Succinate [periplasm] | several | - | phoE [b0241] or ompF [b0929] or ompN [b1377] or ompC [b2215] | -
SUCRtex: sucrose transport transport via diffusion (extracellular to periplasm) | Sucrose [extracellular space] ⇌ Sucrose [periplasm] | several | - | phoE [b0241] or ompF [b0929] or ompN [b1377] or ompC [b2215] | -
TARTRtex: Tartrate transport via diffusion (extracellular to periplasm) | L-tartrate [extracellular space] ⇌ L-tartrate [periplasm] | several | - | phoE [b0241] or ompF [b0929] or ompN [b1377] or ompC [b2215] | -
TAURtex: taurine transport via diffusion (extracellular to periplasm) | Taurine [extracellular space] ⇌ Taurine [periplasm] | several | - | phoE [b0241] or ompF [b0929] or ompN [b1377] or ompC [b2215] | -
THRtex: L-threonine transport via diffusion (extracellular to periplasm) | L-Threonine [extracellular space] ⇌ L-Threonine [periplasm] | several | - | phoE [b0241] or ompF [b0929] or ompN [b1377] or ompC [b2215] | -
THMDtex: thymidine transport via diffusion (extracellular to periplasm) | Thymidine [extracellular space] ⇌ Thymidine [periplasm] | several | - | phoE [b0241] or ompF [b0929] or ompN [b1377] or ompC [b2215] | -
METDtex: D-methionine transport via diffusion (extracellular to periplasm) | D-Methionine [extracellular space] ⇌ D-Methionine [periplasm] | several | - | phoE [b0241] or ompF [b0929] or ompN [b1377] or ompC [b2215] | -
METtex: L-methionine transport via diffusion (extracellular to periplasm) | L-Methionine [extracellular space] ⇌ L-Methionine [periplasm] | several | - | phoE [b0241] or ompF [b0929] or ompN [b1377] or ompC [b2215] | -
MNLtex: mannitol transport via diffusion (extracellular to periplasm) | D-Mannitol [extracellular space] ⇌ D-Mannitol [periplasm] | several | - | ompN [b1377] or ompC [b2215] or phoE [b0241] or ompF [b0929] | -
NAtex: sodium transport via diffusion (extracellular to periplasm) | Sodium [extracellular space] ⇌ Sodium [periplasm] | several | - | phoE [b0241] or ompF [b0929] or ompN [b1377] or ompC [b2215] | -
NACtex: Nicotinic acid transport via diffusion (extracellular to periplasm) | Nicotinate [extracellular space] ⇌ Nicotinate [periplasm] | several | - | phoE [b0241] or ompF [b0929] or ompN [b1377] or ompC [b2215] | -
NH4tex: ammonia transport via diffusion (extracellular to periplasm) | Ammonium [extracellular space] ⇌ Ammonium [periplasm] | several | - | ompN [b1377] or ompC [b2215] or phoE [b0241] or ompF [b0929] | -
BUTtex: Butyrate transport via diffusion (extracellular to periplasm) | Butyrate (n-C4:0) [extracellular space] ⇌ Butyrate (n-C4:0) [periplasm] | several | - | phoE [b0241] or ompF [b0929] or ompN [b1377] or ompC [b2215] | -
CHLtex: choline transport via diffusion (extracellular to periplasm) | Choline [extracellular space] ⇌ Choline [periplasm] | several | - | phoE [b0241] or ompF [b0929] or ompN [b1377] or ompC [b2215] | -
CO2tex: CO2 transport via diffusion (extracellular to periplasm) | CO2 [extracellular space] ⇌ CO2 [periplasm] | several | - | phoE [b0241] or ompF [b0929] or ompN [b1377] or ompC [b2215] | -
CRNtex: L-carnitine transport via diffusion (extracellular to periplasm) | L-Carnitine [extracellular space] ⇌ L-Carnitine [periplasm] | several | - | phoE [b0241] or ompF [b0929] or ompN [b1377] or ompC [b2215] | -
DINStex: deoxyinosine transport via diffusion (extracellular to periplasm) | Deoxyinosine [extracellular space] ⇌ Deoxyinosine [periplasm] | several | - | phoE [b0241] or ompF [b0929] or ompN [b1377] or ompC [b2215] | -
DMStex: Dimethyl sulfide transport via diffusion (extracellular to periplasm) | Dimethyl sulfide [extracellular space] ⇌ Dimethyl sulfide [periplasm] | several | - | phoE [b0241] or ompF [b0929] or ompN [b1377] or ompC [b2215] | -
CSNtex: cytosine transport via diffusion (extracellular to periplasm) | Cytosine [extracellular space] ⇌ Cytosine [periplasm] | several | - | phoE [b0241] or ompF [b0929] or ompN [b1377] or ompC [b2215] | -
CYNTtex: Cyanate transport via diffusion (extracellular to periplasm) | Cyanate [extracellular space] ⇌ Cyanate [periplasm] | several | - | ompC [b2215] or phoE [b0241] or ompF [b0929] or ompN [b1377] | -
CYStex: L-cysteine transport via diffusion (extracellular to periplasm) | L-Cysteine [extracellular space] ⇌ L-Cysteine [periplasm] | several | - | phoE [b0241] or ompF [b0929] or ompN [b1377] or ompC [b2215] | -
CYTDtex: cytidine transport via diffusion (extracellular to periplasm) | Cytidine [extracellular space] ⇌ Cytidine [periplasm] | several | - | phoE [b0241] or ompF [b0929] or ompN [b1377] or ompC [b2215] | -
DCAtex: Decanoate transport via diffusion (extracellular to periplasm) | Decanoate (n-C10:0) [extracellular space] ⇌ Decanoate (n-C10:0) [periplasm] | several | - | phoE [b0241] or ompF [b0929] or ompN [b1377] or ompC [b2215] | -
DGSNtex: deoxyguanosine transport via diffusion (extracellular to periplasm) | Deoxyguanosine [extracellular space] ⇌ Deoxyguanosine [periplasm] | several | - | phoE [b0241] or ompF [b0929] or ompN [b1377] or ompC [b2215] | -
LCTStex: Lactose transport via diffusion (extracellular to periplasm) | Lactose [extracellular space] ⇌ Lactose [periplasm] | several | - | phoE [b0241] or ompF [b0929] or ompN [b1377] or ompC [b2215] | -
LEUtex: L-leucine transport via diffusion (extracellular to periplasm) | L-Leucine [extracellular space] ⇌ L-Leucine [periplasm] | several | - | phoE [b0241] or ompF [b0929] or ompN [b1377] or ompC [b2215] | -
LYStex: L-lysine transport via diffusion (extracellular to periplasm) | L-Lysine [extracellular space] ⇌ L-Lysine [periplasm] | several | - | phoE [b0241] or ompF [b0929] or ompN [b1377] or ompC [b2215] | -
LYXtex: L-Lyxose transport via diffusion (extracellular to periplasm) | L-Lyxose [extracellular space] ⇌ L-Lyxose [periplasm] | several | - | phoE [b0241] or ompF [b0929] or ompN [b1377] or ompC [b2215] | -
MANtex: D-mannose transport via diffusion (extracellular to periplasm) | D-Mannose [extracellular space] ⇌ D-Mannose [periplasm] | several | - | phoE [b0241] or ompF [b0929] or ompN [b1377] or ompC [b2215] | -
MAN6Ptex: Mannose 6-phosphate transport via diffusion (extracellular to periplasm) | D-Mannose 6-phosphate [extracellular space] ⇌ D-Mannose 6-phosphate [periplasm] | several | - | ompC [b2215] or phoE [b0241] or ompF [b0929] or ompN [b1377] | -
MELIBtex: melibiose transport via diffusion (extracellular to periplasm) | Melibiose [extracellular space] ⇌ Melibiose [periplasm] | several | - | phoE [b0241] or ompF [b0929] or ompN [b1377] or ompC [b2215] | -
DMSOtex: Dimethyl sulfoxide transport via diffusion (extracellular to periplasm) | Dimethyl sulfoxide [extracellular space] ⇌ Dimethyl sulfoxide [periplasm] | several | - | phoE [b0241] or ompF [b0929] or ompN [b1377] or ompC [b2215] | -
FRUtex: D-fructose transport via diffusion (extracellular to periplasm) | D-Fructose [extracellular space] ⇌ D-Fructose [periplasm] | several | - | phoE [b0241] or ompF [b0929] or ompN [b1377] or ompC [b2215] | -
FUCtex: L-fucose transport via diffusion (extracellular to periplasm) | L-Fucose [extracellular space] ⇌ L-Fucose [periplasm] | several | - | phoE [b0241] or ompF [b0929] or ompN [b1377] or ompC [b2215] | -
FUMtex: Fumarate transport via diffusion (extracellular to periplasm) | Fumarate [extracellular space] ⇌ Fumarate [periplasm] | several | - | phoE [b0241] or ompF [b0929] or ompN [b1377] or ompC [b2215] | -
FE2tex: iron (II) transport via diffusion (extracellular to periplasm) | Fe2+ [extracellular space] ⇌ Fe2+ [periplasm] | several | - | ompN [b1377] or ompC [b2215] or phoE [b0241] or ompF [b0929] | -
NMNtex: NMN transport via diffusion (extracellular to periplasm) | NMN [extracellular space] ⇌ NMN [periplasm] | several | - | phoE [b0241] or ompF [b0929] or ompN [b1377] or ompC [b2215] | -
NO2tex: nitrite transport via diffusion (extracellular to periplasm) | Nitrite [extracellular space] ⇌ Nitrite [periplasm] | several | - | phoE [b0241] or ompF [b0929] or ompN [b1377] or ompC [b2215] | -
GDPtex: GDP transport via diffusion (extracellular to periplasm) | GDP [extracellular space] ⇌ GDP [periplasm] | several | - | ompF [b0929] or ompN [b1377] or ompC [b2215] or phoE [b0241] | -
TMAtex: Trimethylamine transport via diffusion (extracellular to periplasm) | trimethylamine [extracellular space] ⇌ trimethylamine [periplasm] | several | - | phoE [b0241] or ompF [b0929] or ompN [b1377] or ompC [b2215] | -
TMAOtex: Trimethylamine N-oxide transport via diffusion (extracellular to periplasm) | Trimethylamine N-oxide [extracellular space] ⇌ Trimethylamine N-oxide [periplasm] | several | - | phoE [b0241] or ompF [b0929] or ompN [b1377] or ompC [b2215] | -
TREtex: trehalose transport via diffusion (extracellular to periplasm) | Trehalose [extracellular space] ⇌ Trehalose [periplasm] | several | - | phoE [b0241] or ompF [b0929] or ompN [b1377] or ompC [b2215] | -
TRPtex: L-tryptophan transport via diffusion (extracellular to periplasm) | L-Tryptophan [extracellular space] ⇌ L-Tryptophan [periplasm] | several | - | phoE [b0241] or ompF [b0929] or ompN [b1377] or ompC [b2215] | -
TSULtex: thiosulfate transport via diffusion (extracellular to periplasm) | Thiosulfate [extracellular space] ⇌ Thiosulfate [periplasm] | several | - | phoE [b0241] or ompF [b0929] or ompN [b1377] or ompC [b2215] | -
TYRtex: L-tyrosine transport via diffusion (extracellular to periplasm) | L-Tyrosine [extracellular space] ⇌ L-Tyrosine [periplasm] | several | - | phoE [b0241] or ompF [b0929] or ompN [b1377] or ompC [b2215] | -
URAtex: uracil transport via diffusion (extracellular to periplasm) | Uracil [extracellular space] ⇌ Uracil [periplasm] | several | - | phoE [b0241] or ompF [b0929] or ompN [b1377] or ompC [b2215] | -
UREAtex: Urea transport via diffusion (extracellular to periplasm) | Urea [extracellular space] ⇌ Urea [periplasm] | several | - | phoE [b0241] or ompF [b0929] or ompN [b1377] or ompC [b2215] | -
VALtex: L-valine transport via diffusion (extracellular to periplasm) | L-Valine [extracellular space] ⇌ L-Valine [periplasm] | several | - | phoE [b0241] or ompF [b0929] or ompN [b1377] or ompC [b2215] | -
XANtex: xanthine transport via diffusion (extracellular to periplasm) | Xanthine [extracellular space] ⇌ Xanthine [periplasm] | several | - | phoE [b0241] or ompF [b0929] or ompN [b1377] or ompC [b2215] | -
XYLtex: D-xylose transport via diffusion (extracellular to periplasm) | D-Xylose [extracellular space] ⇌ D-Xylose [periplasm] | several | - | phoE [b0241] or ompF [b0929] or ompN [b1377] or ompC [b2215] | -
ABUTtex: 4-aminobutyrate transport via diffusion (extracellular to periplasm) | 4-Aminobutanoate [extracellular space] ⇌ 4-Aminobutanoate [periplasm] | several | - | phoE [b0241] or ompF [b0929] or ompN [b1377] or ompC [b2215] | -
23CAMPtex: 23cAMP transport via diffusion (extracellular to periplasm) | 2',3'-Cyclic AMP [extracellular space] ⇌ 2',3'-Cyclic AMP [periplasm] | several | - | phoE [b0241] or ompF [b0929] or ompN [b1377] or ompC [b2215] | -
23CCMPtex: 23cCMP transport via diffusion (extracellular to periplasm) | 2',3'-Cyclic CMP [extracellular space] ⇌ 2',3'-Cyclic CMP [periplasm] | several | - | phoE [b0241] or ompF [b0929] or ompN [b1377] or ompC [b2215] | -
23CUMPtex: 23cUMP transport via diffusion (extracellular to periplasm) | 2',3'-Cyclic UMP [extracellular space] ⇌ 2',3'-Cyclic UMP [periplasm] | several | - | phoE [b0241] or ompF [b0929] or ompN [b1377] or ompC [b2215] | -
23CGMPtex: 23cGMP transport via diffusion (extracellular to periplasm) | 2',3'-Cyclic GMP [extracellular space] ⇌ 2',3'-Cyclic GMP [periplasm] | several | - | phoE [b0241] or ompF [b0929] or ompN [b1377] or ompC [b2215] | -
3AMPtex: 3AMP transport via diffusion (extracellular to periplasm) | 3'-AMP [extracellular space] ⇌ 3'-AMP [periplasm] | several | - | phoE [b0241] or ompF [b0929] or ompN [b1377] or ompC [b2215] | -
3CMPtex: 3CMP transport via diffusion (extracellular to periplasm) | 3'-cmp [extracellular space] ⇌ 3'-cmp [periplasm] | several | - | phoE [b0241] or ompF [b0929] or ompN [b1377] or ompC [b2215] | -
ETHSO3tex: ethanesulfonate transport via diffusion (extracellular to periplasm) | ethanesulfonate [extracellular space] ⇌ ethanesulfonate [periplasm] | several | - | phoE [b0241] or ompF [b0929] or ompN [b1377] or ompC [b2215] | -
BUTSO3tex: butanesulfonate transport via diffusion (extracellular to periplasm) | butanesulfonate [extracellular space] ⇌ butanesulfonate [periplasm] | several | - | phoE [b0241] or ompF [b0929] or ompN [b1377] or ompC [b2215] | -
LIPOtex: lipoate transport via diffusion (extracellular to periplasm) | Lipoate [extracellular space] ⇌ Lipoate [periplasm] | several | - | ompN [b1377] or ompC [b2215] or ompF [b0929] or phoE [b0241] | -
GALBDtex: beta D-galactose transport via diffusion (extracellular to periplasm) | beta D-Galactose [extracellular space] ⇌ beta D-Galactose [periplasm] | several | - | ompC [b2215] or phoE [b0241] or ompF [b0929] or ompN [b1377] | -
SULFACtex: sulfoaceate transport via diffusion (extracellular to periplasm) | sulfoacetate [extracellular space] ⇌ sulfoacetate [periplasm] | several | - | ompN [b1377] or ompC [b2215] or phoE [b0241] or ompF [b0929] | -
NOtex: nitric oxide transport via diffusion (extracellular to periplasm) | Nitric oxide [extracellular space] ⇌ Nitric oxide [periplasm] | several | - | phoE [b0241] or ompF [b0929] or ompN [b1377] or ompC [b2215] | -
N2Otex: nitrious oxide transport via diffusion (extracellular to periplasm) | Nitrous oxide [extracellular space] ⇌ Nitrous oxide [periplasm] | several | - | phoE [b0241] or ompF [b0929] or ompN [b1377] or ompC [b2215] | -
PEAMNtex: phenethylamine transport via diffusion (extracellular to periplasm) | Phenethylamine [extracellular space] ⇌ Phenethylamine [periplasm] | several | - | phoE [b0241] or ompF [b0929] or ompN [b1377] or ompC [b2215] | -
PACALDtex: phenethylacetaldehyde transport via diffusion (extracellular to periplasm) | Phenylacetaldehyde [extracellular space] ⇌ Phenylacetaldehyde [periplasm] | several | - | phoE [b0241] or ompF [b0929] or ompN [b1377] or ompC [b2215] | -
CYANtex: Cyanide transport via diffusion (extracellular to periplasm) | Hydrogen cyanide [extracellular space] ⇌ Hydrogen cyanide [periplasm] | several | - | phoE [b0241] or ompF [b0929] or ompN [b1377] or ompC [b2215] | -
SO3tex: sulfite transport via diffusion (extracellular to periplasm) | Sulfite [extracellular space] ⇌ Sulfite [periplasm] | several | - | phoE [b0241] or ompF [b0929] or ompN [b1377] or ompC [b2215] | -
TCYNTtex: Thiocyanate transport via diffusion (extracellular to periplasm) | Thiocyanate [extracellular space] ⇌ Thiocyanate [periplasm] | several | - | phoE [b0241] or ompF [b0929] or ompN [b1377] or ompC [b2215] | -
METSOX1tex: L-methionine S-oxide diffusion (extracellular) | L-Methionine Sulfoxide [extracellular space] ⇌ L-Methionine Sulfoxide [periplasm] | several | - | phoE [b0241] or ompF [b0929] or ompN [b1377] or ompC [b2215] | -
METSOX2tex: L-methionine R-oxide diffusion (extracellular) | L-methionine-R-sulfoxide [extracellular space] ⇌ L-methionine-R-sulfoxide [periplasm] | several | - | phoE [b0241] or ompF [b0929] or ompN [b1377] or ompC [b2215] | -
3UMPtex: 3UMP transport via diffusion (extracellular to periplasm) | 3'-UMP [extracellular space] ⇌ 3'-UMP [periplasm] | several | - | phoE [b0241] or ompF [b0929] or ompN [b1377] or ompC [b2215] | -
3GMPtex: 3GMP transport via diffusion (extracellular to periplasm) | 3'-GMP [extracellular space] ⇌ 3'-GMP [periplasm] | several | - | phoE [b0241] or ompF [b0929] or ompN [b1377] or ompC [b2215] | -
DOPAtex: dopamine transport via diffusion (extracellular to periplasm) | Dopamine [extracellular space] ⇌ Dopamine [periplasm] | several | - | phoE [b0241] or ompF [b0929] or ompN [b1377] or ompC [b2215] | -
4HOXPACDtex: 4-hydroxyphenylacetaldehyde transport via diffusion (extracellular to periplasm) | 4-Hydroxyphenylacetaldehyde [extracellular space] ⇌ 4-Hydroxyphenylacetaldehyde [periplasm] | several | - | phoE [b0241] or ompF [b0929] or ompN [b1377] or ompC [b2215] | -
ETHAtex: ethanolamine transport via diffusion (extracellular) | Ethanolamine [extracellular space] ⇌ Ethanolamine [periplasm] | several | - | phoE [b0241] or ompF [b0929] or ompN [b1377] or ompC [b2215] | -
G3PStex: glycerophosphserine transport via diffusion (extracellular to periplasm) | Glycerophosphoserine [extracellular space] ⇌ Glycerophosphoserine [periplasm] | several | - | phoE [b0241] or ompF [b0929] or ompN [b1377] or ompC [b2215] | -
ACGAL1Ptex: N-acetyl-D-galactosamine 1-phosphate transport via diffusion (extracellular to periplasm) | N-Acetyl-D-galactosamine 1-phosphate [extracellular space] ⇌ N-Acetyl-D-galactosamine 1-phosphate [periplasm] | several | - | phoE [b0241] or ompF [b0929] or ompN [b1377] or ompC [b2215] | -
ACGALtex: N-acetyl-D-galactosamine transport via diffusion (extracellular to periplasm) | N-Acetyl-D-galactosamine [extracellular space] ⇌ N-Acetyl-D-galactosamine [periplasm] | several | - | phoE [b0241] or ompF [b0929] or ompN [b1377] or ompC [b2215] | -
GLCUR1Ptex: D-glucuronate 1-phosphate transport via diffusion (extracellular to periplasm) | D-Glucuronate 1-phosphate [extracellular space] ⇌ D-Glucuronate 1-phosphate [periplasm] | several | - | phoE [b0241] or ompF [b0929] or ompN [b1377] or ompC [b2215] | -